1950496.0 (lanl/friendlyNets): One carbon pool by folate
Organism: Bacteroidales bacterium UBA3672
9 reactions and 9 genes.
The model file names no subsystems; reactions are grouped by the subsystem or pathway that their identifiers have in BiGG, VMH, KEGG or MetaCyc, so a group may be only a fragment of its pathway.

1. 5-methyltetrahydrofolate:NADP+ oxidoreductase, EC 1.5.1.20
   5-Methyltetrahydrofolate + NADP ⇌ 5-10-Methylenetetrahydrofolate + NADPH + H+  (cytosol)
   Genes: MDA3823444.1

2. 5,10-methylenetetrahydrofolate:NADP+ oxidoreductase, EC 1.5.1.5
   NADP + 5-10-Methylenetetrahydrofolate ⇌ 5-10-Methenyltetrahydrofolate + NADPH  (cytosol)
   Genes: MDA3822066.1

3. 5,10-Methenyltetrahydrofolate 5-hydrolase(decyclizing), EC 3.5.4.9
   H2O + 5-10-Methenyltetrahydrofolate ⇌ 10-Formyltetrahydrofolate + H+  (cytosol)
   Genes: MDA3822066.1

4. 5-Formiminotetrahydrofolate ammonia-lyase (cyclizing), EC 4.3.1.4
   NH3 + 5-10-Methenyltetrahydrofolate → 5-Formiminotetrahydrofolate + 2 H+  (cytosol)
   Genes: MDA3821467.1

5. rxn03005, EC 2.1.2.2
   N-Formyl-GAR + 2 H+ + Tetrahydrofolate ⇌ GAR + H2O + 5-10-Methenyltetrahydrofolate  (cytosol)
   Genes: MDA3823298.1

6. S-Aminomethyldihydrolipoylprotein:(6S)-tetrahydrofolate aminomethyltransferase (ammonia-forming), EC 2.1.2.10
   H2O + 5-10-Methenyltetrahydrofolate ⇌ 5-Formyltetrahydrofolate + H+  (cytosol)
   Genes: MDA3821436.1 or MDA3824309.1 or MDA3821913.1

7. Dihydrofolate:NADP+ oxidoreductase, EC 1.5.1.3
   Folate + NADPH + H+ → Dihydrofolate + NADP  (cytosol)

8. 5,6,7,8-Tetrahydrofolate:NADP+ oxidoreductase, EC 1.5.1.3
   NADPH + H+ + Dihydrofolate → NADP + Tetrahydrofolate  (cytosol)

9. Formate:tetrahydrofolate ligase (ADP-forming), EC 6.3.4.3
   ATP + Formate + Tetrahydrofolate → ADP + Phosphate + 10-Formyltetrahydrofolate  (cytosol)
   Genes: MDA3822050.1 or MDA3821852.1

Genes: MDA3823444.1, MDA3822066.1, MDA3821467.1, MDA3822050.1, MDA3821852.1, MDA3823298.1, MDA3821436.1, MDA3824309.1, MDA3821913.1